One subsystem of BiGGr 1134782_3, a genome-scale metabolic model of Escherichia coli O104:H4 str. 2009EL-2050 (genome 1134782.3): 8 reactions and 12 genes.
The model file names no subsystems; reactions are grouped by the subsystem or pathway that their identifiers have in BiGG, VMH, KEGG or MetaCyc, so a group may be only a fragment of its pathway.

1. alanine racemase, EC 5.1.1.1
   L-alanine <=> D-alanine  (cytosol)
   Genes: DHOJBIPI_02933 or DHOJBIPI_04704
   Rhea 20249

2. L-alanine transaminase, EC 2.6.1.2
   2-oxoglutarate(2-) + L-alanine <=> L-glutamate(1-) + pyruvate  (cytosol)
   Genes: DHOJBIPI_01603 or DHOJBIPI_01508
   Rhea 19453

3. aspartate transaminase, EC 2.6.1.1
   2-oxoglutarate(2-) + L-aspartate(1-) <=> L-glutamate(1-) + oxaloacetate(2-)  (cytosol)
   Genes: DHOJBIPI_03330 or DHOJBIPI_04703
   Rhea 21824

4. L-asparaginase, EC 3.5.1.1, 3.5.1.38, 3.5.5.4
   L-asparagine + water => L-aspartate(1-) + ammonium  (periplasm)
   Genes: DHOJBIPI_00932
   Rhea 21016

5. L-aspartase, EC 4.3.1.1
   L-aspartate(1-) => fumarate(2-) + ammonium  (cytosol)
   Genes: DHOJBIPI_04571
   Rhea 16601

6. L-asparaginase, EC 3.5.1.1, 3.5.1.38, 3.5.5.4
   L-asparagine + water => L-aspartate(1-) + ammonium  (cytosol)
   Genes: DHOJBIPI_02217 or DHOJBIPI_03431
   Rhea 21016

7. asparagine synthetase, EC 6.3.1.1, 6.3.5.4
   L-aspartate(1-) + ATP(4-) + ammonium => adenosine 5'-monophosphate(2-) + L-asparagine + hydron + diphosphate(3-)  (cytosol)
   Genes: DHOJBIPI_05029 or DHOJBIPI_03648
   Rhea 11372

8. asparagine synthase (glutamine-hydrolysing), EC 6.3.5.4
   L-aspartate(1-) + ATP(4-) + L-glutamine + water => adenosine 5'-monophosphate(2-) + L-asparagine + L-glutamate(1-) + hydron + diphosphate(3-)  (cytosol)
   Genes: DHOJBIPI_03648
   Rhea 12228

Genes: DHOJBIPI_02933, DHOJBIPI_04704, DHOJBIPI_01603, DHOJBIPI_01508, DHOJBIPI_03330, DHOJBIPI_04703, DHOJBIPI_04571, DHOJBIPI_02217, DHOJBIPI_03431, DHOJBIPI_05029, DHOJBIPI_03648, DHOJBIPI_00932

Subsystem: Alanine and Aspartate Metabolism